1075106.4 (emmamglass/ProbioticsAndWomensHealth): Nitrogen metabolism
Organism: Bifidobacterium animalis subsp. lactis BLC1
3 reactions and 5 genes.
The model file names no subsystems; reactions are grouped by the subsystem or pathway that their identifiers have in BiGG, VMH, KEGG or MetaCyc, so a group may be only a fragment of its pathway.
Identifiers like rpe:RPE_3190 are KEGG genes, often of other species, which seem to stand in for this genome's matching genes.

1. reduced ferredoxin:dinitrogen oxidoreductase (ATP-hydrolysing), EC 1.18.6.1
   16 ATP + N2 + 16 H2O + 8 Reducedferredoxin ⇌ 16 ADP + 16 Phosphate + 2 NH3 + 6 H+ + 8 Oxidizedferredoxin + H2  (cytosol)
   Genes: rpe:RPE_3190

2. ATP:carbamate phosphotransferase, EC 2.7.2.2
   Carbamate + ATP ⇌ ADP + Carbamoylphosphate  (cytosol)
   Genes: bla:BLA_1154 or blc:Balac_0625 or haxi:HAALTHF_04080n

3. ammonium-hydroxide:NADP+ oxidoreductase, EC 1.7.1.4
   Nitrite + 3 NADH + 4 H+ → NH4OH + H2O + 3 NAD  (cytosol)
   Genes: drt:Dret_1495

Genes: rpe:RPE_3190, bla:BLA_1154, blc:Balac_0625, haxi:HAALTHF_04080n, drt:Dret_1495